# Cationic antimicrobial peptide (CAMP) resistance - Leisingera sp. M523
KEGG pathway leim01503
Organism: Leisingera sp. M523 (Prokaryotes > Bacteria > Alphaproteobacteria > Leisingera)
The steps and any description are KEGG's general ones. This genome's genes are matched to them by orthology.
Class: Human Diseases > Drug resistance: antimicrobial

## Interactions and regulation (reference wiring, genes placed by orthology)
K3557_07890 [prtC]/K3557_18010 [prtC] inhibits LL-37.
K3557_08470 [acrA] binds K3557_08465 [acrB].
The complex of K3557_08470 [acrA] + K3557_08465 [acrB] binds K3557_04615 [tolC].
lpxA activates KDO2-lipid A.

## Genes
K3557_07890: calcium-binding protein [K01406; EC 3.4.24.40]
K3557_18010: type I secretion protein [K01406; EC 3.4.24.40]
K3557_10790: N-acetylmuramoyl-L-alanine amidase [K01448; EC 3.5.1.28]
K3557_04810: Do family serine endopeptidase [K04771; EC 3.4.21.107]
K3557_08470: efflux RND transporter periplasmic adaptor subunit [K03585]
K3557_08465: efflux RND transporter permease subunit [K18138]
K3557_04615: TolC family outer membrane protein [K12340]
lpxA (K3557_09365): (GenBank) acyl-ACP--UDP-N-acetylglucosamine O-acyltransferase [K00677; EC 2.3.1.129]
K3557_07050: phosphatidylglycerol lysyltransferase domain-containing protein [K14205; EC 2.3.2.3]
K3557_00805
